Citric acid cycle in Helicobacter pylori HPAG1
Subsystem of AGORA2 Helicobacter pylori HPAG1, a genome-scale metabolic model of Helicobacter pylori HPAG1, version 2.01. It holds 12 reactions and 11 genes.
Reactions are grouped by the subsystem they have in other AGORA2 strains.

1. aconitase (half-reaction A, Citrate hydro-lyase) (ACONTa), EC 4.2.1.3
   Citrate <=> cis-Aconitate + H2O  (cytoplasm)
   Genes: HPAG1_RS03850

2. aconitase (half-reaction B, Isocitrate hydro-lyase) (ACONTb), EC 4.2.1.3
   cis-Aconitate + H2O <=> Isocitrate  (cytoplasm)
   Genes: HPAG1_RS03850

3. Isocitrate Dehydrogenase (NADP) (ICDHy), EC 1.1.1.42
   Isocitrate + NADP+ => 2-Oxoglutarate + CO2 + NADPH  (cytoplasm)
   Genes: 357544.13.28_7.peg

4. Oxaloacetate synthase, reversible (OAASr), EC 2.3.3.1, 2.3.3.3, 4.1.3.7
   Citrate + CoA + H+ <=> Acetyl-CoA + H2O + Oxaloacetate  (cytoplasm)
   Genes: 357544.13.27.peg

5. (S)-Malate:FAD oxidoreductase (MALFADO), EC 1.1.5.4
   FAD + L-malate <=> FADH2 + Oxaloacetate  (cytoplasm)
   Genes: HPAG1_RS00465 or WP_000061416.1

6. ITP oxaloacetate carboxy lyase adding ITP phosphoenolpyruvate forming, irreversible (OAACLi)
   ITP(3-) + Oxaloacetate => CO2 + IDP(3-) + Phosphoenolpyruvate  (cytoplasm)
   Genes: HPAG1_RS04165

7. succinate dehyrdogenase (SUCD4), EC 1.3.99.1
   FADH2 + Ubiquinone-8 <=> FAD + Ubiquinol-8  (cytoplasm)
   Genes: HPAG1_RS00970 and HPAG1_RS00975

8. fumarate reductase (FRD2), EC 1.3.99.1
   Fumarate + Menaquinol 8 => Menaquinone 8 + Succinate  (cytoplasm)
   Genes: 357544.13.198_25.peg

9. succinate dehydrogenase (SUCD1), EC 1.3.5.2
   FAD + Succinate <=> FADH2 + Fumarate  (cytoplasm)
   Genes: (unknown gene and HPAG1_RS00970 and HPAG1_RS00975) or WP_000706037.1

10. fumarate reductase (FRD3), EC 1.3.99.1
   2-Demethylmenaquinol 8 + Fumarate => 2-Demethylmenaquinone 8 + Succinate  (cytoplasm)
   Genes: 357544.13.198_25.peg

11. fumarate reductase (FRD7), EC 1.3.99.1
   Fumarate + Ubiquinol-8 => Ubiquinone-8 + Succinate  (cytoplasm)

12. Fumarase (FUM), EC 4.2.1.2
   Fumarate + H2O <=> L-malate  (cytoplasm)
   Genes: 357544.13.1317_36.peg

Genes: HPAG1_RS03850, 357544.13.198_25.peg, 357544.13.1317_36.peg, 357544.13.28_7.peg, HPAG1_RS00465, WP_000061416.1, HPAG1_RS04165, 357544.13.27.peg, HPAG1_RS00970, HPAG1_RS00975, WP_000706037.1